Reactions with no subsystem in an organism or community that the file does not name (part 4 of 6)
Subsystem of Devosiaceae (asaldivar93/cobra), a genome-scale metabolic model of an organism or community that the file does not name. It holds 1136 reactions and 2600 genes.

- PROTON cy + 3-Carboxy-4-methyl-2-oxopentanoate -> 4-Methyl-2-oxopentanoate + CO2 in the cytosol. _RXN_7800_Deae, encoded by YCL018W or AT5G14200 or G-9234 or G-10405 or G-16018 or G6986 or EG11577.
- PROTON cy + 2 Pyruvate -> (S)-2-Acetolactate + CO2 in the cytosol. _ACETOLACTSYN_RXN_Deae, encoded by G-6663 or G-9238 or G-9236 or G-11666 or G-34518 or G-34519 or EG10501 or G8221 or EG10502 or EG10494 or EG10499 or EG10500.
- PROTON cy + (S)-2-Acetolactate -> R Acetoin + CO2 in the cytosol. _ACETOLACTATE_DECARBOXYLASE_RXN_Deae, encoded by G-6681 or G-6682 or G-15409.
- R Acetoin + NADH + PROTON cy <-> (2R,3R)-butane-2,3-diol + NAD+ in the cytosol. _RR_BUTANEDIOL_DEHYDROGENASE_RXN_Deae, encoded by YAL060W.
- R Acetoin + NADH + PROTON cy <-> (2R,3S)-butane-2,3-diol + NAD+ in the cytosol. _RXN_11035_Deae, encoded by G-6713 or G-17774.
- (3S)-3-hydroxybutan-2-one + NADH + PROTON cy <-> (2R,3S)-butane-2,3-diol + NAD+ in the cytosol. _RXN_11034_Deae, encoded by YAL060W.
- (S)-2-Acetolactate + A + PROTON cy -> Diacetyl + CO2 + A(H2) in the cytosol. _RXN_6081_Deae, no gene assigned.
- Diacetyl + NADH + PROTON cy -> R Acetoin + NAD+ in the cytosol. _RXN_11036_Deae, encoded by YAL060W.
- Diacetyl + NADH + PROTON cy -> (3S)-3-hydroxybutan-2-one + NAD+ in the cytosol. _RXN_11032_Deae, encoded by G-6713 or G-6763 or G-17774 or EG12133.
- (3S)-3-hydroxybutan-2-one + NADH + PROTON cy <-> (2S,3S)-butane-2,3-diol + NAD+ in the cytosol. _SS_BUTANEDIOL_DEHYDROGENASE_RXN_Deae, encoded by G-6763 or G-6731 or G-17774.
- 2-methoxy-3-methyl-6-all-trans-heptaprenyl-1,4-benzoquinol + O2 + A(H2) <-> 2-heptaprenyl-3-methyl-5-hydroxy-6-methoxy-1,4-benzoquinol + H2O + A in the cytosol. _RXN_9228_Deae, no gene assigned.
- 2-methoxy-3-methyl-6-all-trans-nonaprenyl-1,4-benzoquinol + O2 + A(H2) <-> 3-demethylubiquinol-9 + H2O + A in the cytosol. _RXN_9243_Deae, encoded by G-10591 or G-10592.
- 2-decaprenyl-6-methoxy-3-methyl-1,4-benzoquinol + O2 + A(H2) <-> 2-decaprenyl-5-hydroxy-6-methoxy-3-methyl-1,4-benzoquinol + H2O + A in the cytosol. _RXN_9236_Deae, encoded by HS09521 or G-55031.
- an epoxyqueuosine at position 34 of a tRNA containing GUN anticodon + A(H2) <-> a queuosine34 in tRNA + A + H2O in the cytosol. _RXN_12104_Deae, encoded by G12WB-675 or HP0100 or G7843.
- 2-Octaprenyl-3-methyl-6-methoxy- 1,4-benzoquinol + O2 + A(H2) <-> 2-Octaprenyl-3-methyl-5-hydroxy-6-methoxy-1,4-benzoquinol + H2O + A in the cytosol. _OCTAPRENYL_METHYL_METHOXY_BENZOQ_OH_RXN_Deae, encoded by G-55024 or G6365.
- Tyramine + A + H2O -> 4-Hydroxyphenylacetaldehyde + A(H2) + Ammonia in the cytosol. _RXN_15198_Deae, no gene assigned.
- a trans-delta20-39-hydroxy-40-methyl-C60:1-[acp] + A <-> a trans-delta20-39-oxo-40-methyl-C60:1-[acp] + A(H2) in the cytosol. _RXN_15339_Deae, encoded by G185E-4279.
- a cis-delta21-39-hydroxy-40-methyl-C59:1-[acp] + A <-> a cis-delta21-39-oxo-40-methyl-C59:1-[acp] + A(H2) in the cytosol. _RXN_15338_Deae, encoded by G185E-4279.
- 3-oxo-C87-trans-keto-mycolate-pks13 + A(H2) <-> C87-trans-keto-mycolate-pks13 + A in the cytosol. _RXN1G_1530_Deae, encoded by G185E-6745.
- 3-oxo-C86-cis-keto-mycolate-pks13 + A(H2) <-> C86-cis-keto-mycolate-pks13 + A in the cytosol. _RXN1G_1529_Deae, encoded by G185E-6745.
- 3-oxo-C86-trans-methoxy-mycolate-pks13 + A(H2) <-> C86-trans-methoxy-mycolate-pks13 + A in the cytosol. _RXN1G_1528_Deae, encoded by G185E-6745.
- 3-oxo-C85-cis-methoxy-mycolate-pks13 + A(H2) <-> C85-cis-methoxy-mycolate-pks13 + A in the cytosol. _RXN1G_1527_Deae, encoded by G185E-6745.
- 3-oxo-C78-alpha-mycolate-pks13 + A(H2) <-> C78-alpha-mycolate-pks13 + A in the cytosol. _RXN1G_1486_Deae, encoded by G185E-6745.
- C78-alpha-mycolate-pks13 + CPD1G-69 <-> 6-O-mycolyl-beta-D-mannopyranosyl-1-phosphoheptaprenol + PKS13 in the cytosol. _RXN1G_288_Deae, encoded by G185E-8098.
- 6-O-mycolyl-beta-D-mannopyranosyl-1-phosphoheptaprenol + Alpha,alpha'-Trehalose 6-phosphate <-> 6'-O-mycolyltrehalose-6'phosphate + CPD1G-69 in the cytosol. _RXN1G_807_Deae, encoded by G185E-5399.
- 6-O-trans-keto-mycolyl-beta-D-mannopyranosyl-1-phosphoheptaprenol + Alpha,alpha'-Trehalose 6-phosphate <-> 6-O-trans-keto-mycolyl-trehalose 6-phosphate + CPD1G-69 in the cytosol. _RXN1G_811_Deae, encoded by G185E-5399.
- 6-O-cis-keto-mycolyl-beta-D-mannopyranosyl-1-phosphoheptaprenol + Alpha,alpha'-Trehalose 6-phosphate <-> 6-O-cis-keto-mycolyl-trehalose 6-phosphate + CPD1G-69 in the cytosol. _RXN1G_810_Deae, encoded by G185E-5399.
- 6-O-trans-methoxy-mycolyl-beta-D-mannopyranosyl-1-phosphoheptaprenol + Alpha,alpha'-Trehalose 6-phosphate <-> 6-O-trans-methoxy-mycolyl-trehalose 6-phosphate + CPD1G-69 in the cytosol. _RXN1G_809_Deae, encoded by G185E-5399.
- 6-O-cis-methoxy-mycolyl-beta-D-mannopyranosyl-1-phosphoheptaprenol + Alpha,alpha'-Trehalose 6-phosphate <-> 6-O-cis-methoxy-mycolyl-trehalose 6-phosphate + CPD1G-69 in the cytosol. _RXN1G_808_Deae, encoded by G185E-5399.
- C87-trans-keto-mycolate-pks13 + CPD1G-69 <-> 6-O-trans-keto-mycolyl-beta-D-mannopyranosyl-1-phosphoheptaprenol + PKS13 in the cytosol. _RXN1G_292_Deae, encoded by G185E-8098.
- C86-cis-keto-mycolate-pks13 + CPD1G-69 <-> 6-O-cis-keto-mycolyl-beta-D-mannopyranosyl-1-phosphoheptaprenol + PKS13 in the cytosol. _RXN1G_291_Deae, encoded by G185E-8098.
- C86-trans-methoxy-mycolate-pks13 + CPD1G-69 <-> 6-O-trans-methoxy-mycolyl-beta-D-mannopyranosyl-1-phosphoheptaprenol + PKS13 in the cytosol. _RXN1G_290_Deae, encoded by G185E-8098.
- C85-cis-methoxy-mycolate-pks13 + CPD1G-69 <-> 6-O-cis-methoxy-mycolyl-beta-D-mannopyranosyl-1-phosphoheptaprenol + PKS13 in the cytosol. _RXN1G_289_Deae, encoded by G185E-8098.
- CPD1G-360 + 2-carboxyhexacosanoyl-CoA + PKS13 <-> 3-oxo-C86-cis-keto-mycolate-pks13 + CO2 + CoA + AMP in the cytosol. _RXN1G_296_Deae, no gene assigned.
- CPD1G-252 + 2-carboxyhexacosanoyl-CoA + PKS13 <-> 3-oxo-C86-trans-methoxy-mycolate-pks13 + CO2 + CoA + AMP in the cytosol. _RXN1G_295_Deae, no gene assigned.
- CPD1G-408 + 2-carboxyhexacosanoyl-CoA + PKS13 <-> 3-oxo-C87-trans-keto-mycolate-pks13 + CO2 + CoA + AMP in the cytosol. _RXN1G_297_Deae, no gene assigned.
- CPD1G-204 + 2-carboxyhexacosanoyl-CoA + PKS13 <-> 3-oxo-C85-cis-methoxy-mycolate-pks13 + CoA + AMP + CO2 in the cytosol. _RXN1G_98_Deae, no gene assigned.
- CPD1G-124 + 2-carboxyhexacosanoyl-CoA + PKS13 <-> 3-oxo-C78-alpha-mycolate-pks13 + AMP + CoA + CO2 in the cytosol. _RXN1G_181_Deae, no gene assigned.
- 6-O-cis-methoxy-mycolyl-trehalose 6-phosphate + H2O -> CPD1G-1345 + Phosphate in the cytosol. _RXN1G_1436_Deae, encoded by G185E-6208 or G185E-7677.
- Mycobacterial-Arabinogalactans + CPD1G-1345 <-> arabinogalactan-cis-methoxy-mycolate + (Glc)2 in the cytosol. _RXN1G_1634_Deae, encoded by G185E-8100 or G185E-6081 or G185E-4246.
- Mycobacterial-Arabinogalactans + CPD1G-1354 <-> arabinogalactan-trans-keto-mycolate + (Glc)2 in the cytosol. _RXN1G_1637_Deae, encoded by G185E-8100 or G185E-6081 or G185E-4246.
- Mycobacterial-Arabinogalactans + CPD1G-1353 <-> arabinogalactan-cis-keto-mycolate + (Glc)2 in the cytosol. _RXN1G_1636_Deae, encoded by G185E-8100 or G185E-6081 or G185E-4246.
- Mycobacterial-Arabinogalactans + CPD1G-1346 <-> arabinogalactan-trans-methoxy-mycolate + (Glc)2 in the cytosol. _RXN1G_1635_Deae, encoded by G185E-8100 or G185E-6081 or G185E-4246.
- Mycobacterial-Arabinogalactans + CPD1G-1344 <-> CPD1G-1531 + (Glc)2 in the cytosol. _RXN1G_1633_Deae, encoded by G185E-8100 or G185E-6081 or G185E-4246.
- CPD1G-855 + (Glc)2 -> 2 CPD1G-1354 in the cytosol. _RXN1G_1152_Deae, encoded by G185E-8100 or G185E-6081 or G185E-4246.
- 6-O-trans-methoxy-mycolyl-trehalose 6-phosphate + H2O -> CPD1G-1346 + Phosphate in the cytosol. _RXN1G_1437_Deae, encoded by G185E-6208 or G185E-7677.
- 6-O-cis-keto-mycolyl-trehalose 6-phosphate + H2O -> CPD1G-1353 + Phosphate in the cytosol. _RXN1G_1438_Deae, encoded by G185E-6208 or G185E-7677.
- 6-O-trans-keto-mycolyl-trehalose 6-phosphate + H2O -> CPD1G-1354 + Phosphate in the cytosol. _RXN1G_1439_Deae, encoded by G185E-6208 or G185E-7677.
- 6'-O-mycolyltrehalose-6'phosphate + H2O -> CPD1G-1344 + Phosphate in the cytosol. _RXN1G_1435_Deae, encoded by G185E-6208 or G185E-7677.
- 2 CPD1G-1344 -> 6-O-[(11E)-3-hydroxy-2-tetradecyloctadec-11-enoyl]-alpha-D-glucopyranosyl 6-O-[(11E)-3-hydroxy-2-tetradecyloctadec-11-enoyl]-alpha-D-glucopyranoside + (Glc)2 in the cytosol. _RXN1G_874_Deae, encoded by G185E-8100 or G185E-6081 or G185E-4246.
- a trans-delta20-39-oxo-40-methyl-C60:1-[acp] <-> a trans-keto-C61-meroacyl-[acp] in the cytosol. _RXN1G_3667_Deae, encoded by G185E-4635.
- a trans-keto-C61-meroacyl-[acp] + ATP + H2O <-> CPD1G-408 + Diphosphate + Acyl carrier protein in the cytosol. _RXN1G_4143_Deae, encoded by G185E-8097.
- Octadecenoyl-[acp] + Malonyl-[acyl-carrier protein] + PROTON cy <-> 11Z-3-oxo-icos-11-enoyl-ACPs + Acyl carrier protein + CO2 in the cytosol. _RXN_16629_Deae, encoded by G-44012.
- 11Z-3-oxo-icos-11-enoyl-ACPs + NADPH + PROTON cy <-> 3R-11Z-3-hydroxy-icos-11-enoyl-ACPs + NADP+ in the cytosol. _RXN_16630_Deae, encoded by G-44013.
- 3R-11Z-3-hydroxy-icos-11-enoyl-ACPs <-> 2E-11Z-icosa-2-11-dienoyl-ACPs + H2O in the cytosol. _RXN_16631_Deae, encoded by G-44009.
- 2E-11Z-icosa-2-11-dienoyl-ACPs + NADH + PROTON cy <-> 11Z-icos-11-enoyl-ACPs + NAD+ in the cytosol. _RXN_16632_Deae, encoded by G-44014.
- 7Z-hexadec-7-enoyl-ACPs + Malonyl-[acyl-carrier protein] + PROTON cy <-> 9Z-3-oxo-octadec-9-enoyl-ACPs + Acyl carrier protein + CO2 in the cytosol. _RXN_16625_Deae, encoded by G-44012.
- 9Z-3-oxo-octadec-9-enoyl-ACPs + NADPH + PROTON cy <-> 3R-9Z-3-hydroxy-octadec-9-enoyl-ACPs + NADP+ in the cytosol. _RXN_16626_Deae, encoded by G-44013.
- 3R-9Z-3-hydroxy-octadec-9-enoyl-ACPs <-> 2E-9Z-octadeca-2-9-dienoyl-ACPs + H2O in the cytosol. _RXN_16627_Deae, encoded by G-44009.
- 2E-9Z-octadeca-2-9-dienoyl-ACPs + NADH + PROTON cy <-> Octadecenoyl-[acp] + NAD+ in the cytosol. _RXN_16628_Deae, encoded by G-44014.
- 5Z-tetradec-5-enoyl-ACPs + Malonyl-[acyl-carrier protein] + PROTON cy <-> 7Z-3-oxo-hexadec-7-enoyl-ACPs + Acyl carrier protein + CO2 in the cytosol. _RXN_16621_Deae, encoded by G-44012.
- 7Z-3-oxo-hexadec-7-enoyl-ACPs + NADPH + PROTON cy <-> 3R-7Z-3-hydroxy-hexadec-7-enoyl-ACPs + NADP+ in the cytosol. _RXN_16622_Deae, encoded by G-44013.
- 3R-7Z-3-hydroxy-hexadec-7-enoyl-ACPs <-> 2E-7Z-hexadeca-2-7-dienoyl-ACPs + H2O in the cytosol. _RXN_16623_Deae, encoded by G-44009.
- 2E-7Z-hexadeca-2-7-dienoyl-ACPs + NADH + PROTON cy <-> 7Z-hexadec-7-enoyl-ACPs + NAD+ in the cytosol. _RXN_16624_Deae, encoded by G-44014.
- 3Z-dodec-3-enoyl-ACPs + Malonyl-[acyl-carrier protein] + PROTON cy <-> 5Z-3-oxo-tetradec-5-enoyl-ACPs + Acyl carrier protein + CO2 in the cytosol. _RXN_16615_Deae, encoded by G-44012.
- 5Z-3-oxo-tetradec-5-enoyl-ACPs + NADPH + PROTON cy <-> 3R-5Z-3-hydroxy-tetradec-5-enoyl-ACPs + NADP+ in the cytosol. _RXN_16616_Deae, encoded by G-44013.
- 3R-5Z-3-hydroxy-tetradec-5-enoyl-ACPs <-> 2E-5Z-tetradeca-2-5-dienoyl-ACPs + H2O in the cytosol. _RXN_16619_Deae, encoded by G-44009.
- 2E-5Z-tetradeca-2-5-dienoyl-ACPs + NADH + PROTON cy <-> 5Z-tetradec-5-enoyl-ACPs + NAD+ in the cytosol. _RXN_16620_Deae, encoded by G-44014.
- a cis-keto-C60-meroacyl-[acp] + ATP + H2O <-> CPD1G-360 + Diphosphate + Acyl carrier protein in the cytosol. _RXN1G_4142_Deae, encoded by G185E-8097.
- a trans-methoxy-C60-meroacyl-[acp] + ATP + H2O <-> CPD1G-252 + Diphosphate + Acyl carrier protein in the cytosol. _RXN1G_4141_Deae, encoded by G185E-8097.
- a cis-methoxy-C59-meroacyl-[acp] + ATP + H2O <-> CPD1G-204 + Diphosphate + Acyl carrier protein in the cytosol. _RXN1G_4140_Deae, encoded by G185E-8097.
- a C52-alpha-meroacyl-[acp] + ATP + H2O <-> CPD1G-124 + Diphosphate + Acyl carrier protein in the cytosol. _RXN1G_3993_Deae, encoded by G185E-8097.
- a cis,cis-delta19-37-C56:2-[acp] + Malonyl-[acyl-carrier protein] + PROTON cy <-> a cis,cis-delta21,39-3-oxo-C58:2-[acp] + Acyl carrier protein + CO2 in the cytosol. _RXN1G_582_Deae, encoded by G185E-6462.
- a cis,cis-delta17,35-C54:2-[acp] + Malonyl-[acyl-carrier protein] + PROTON cy <-> a cis,cis-delta19,37-3-oxo-C56:2-[acp] + Acyl carrier protein + CO2 in the cytosol. _RXN1G_374_Deae, encoded by G185E-6462.
- a cis,cis-delta13,31-C50:2-[acp] + Malonyl-[acyl-carrier protein] + PROTON cy <-> a cis,cis-delta15,33-3-oxo-C52:2-[acp] + Acyl carrier protein + CO2 in the cytosol. _RXN1G_1212_Deae, encoded by G185E-6462.
- a cis,cis-delta11,29-C48:2-[acp] + Malonyl-[acyl-carrier protein] + PROTON cy <-> a cis,cis-delta13,31-3-oxo-C50:2-[acp] + Acyl carrier protein + CO2 in the cytosol. _RXN1G_1015_Deae, encoded by G185E-6462.
- a cis,cis-delta9,27-C46:2-[acp] + Malonyl-[acyl-carrier protein] + PROTON cy <-> a cis,cis-delta11,29-3-oxo-C48:2-[acp] + Acyl carrier protein + CO2 in the cytosol. _RXN1G_818_Deae, encoded by G185E-6462.
- a cis,cis-delta7,25-C44:2-[acp] + Malonyl-[acyl-carrier protein] + PROTON cy <-> a cis,cis-delta9,27-3-oxo-C46:2-[acp] + Acyl carrier protein + CO2 in the cytosol. _RXN1G_557_Deae, encoded by G185E-6462.
- a cis,cis-delta5,23-C42:2-[acp] + Malonyl-[acyl-carrier protein] + PROTON cy <-> a cis,cis-delta7,25-3-oxo-C44:2-[acp] + Acyl carrier protein + CO2 in the cytosol. _RXN1G_334_Deae, encoded by G185E-6462.
- a cis,cis-delta3,21-C40:2-[acp] + Malonyl-[acyl-carrier protein] + PROTON cy <-> a cis,cis-delta5,23-3-oxo-C42:2-[acp] + Acyl carrier protein + CO2 in the cytosol. _RXN1G_79_Deae, encoded by G185E-6462.
- a cis,cis-delta17,29-C48:2-[acp] + Malonyl-[acyl-carrier protein] + PROTON cy <-> a cis,cis-delta19,31-3-oxo-C50:2-[acp] + Acyl carrier protein + CO2 in the cytosol. _RXN1G_883_Deae, encoded by G185E-6462.
- a cis,cis-delta15,27-C46:2-[acp] + Malonyl-[acyl-carrier protein] + PROTON cy <-> a cis,cis-delta17,29-3-oxo-C48:2-[acp] + Acyl carrier protein + CO2 in the cytosol. _RXN1G_660_Deae, encoded by G185E-6462.
- a cis,cis-delta13,25-C44:2-[acp] + Malonyl-[acyl-carrier protein] + PROTON cy <-> a cis,cis-delta15,27-3-oxo-C46:2-[acp] + Acyl carrier protein + CO2 in the cytosol. _RXN1G_424_Deae, encoded by G185E-6462.
- a cis,cis-delta11,23-C42:2-[acp] + Malonyl-[acyl-carrier protein] + PROTON cy <-> a cis,cis-delta13,25-3-oxo-C44:2-[acp] + Acyl carrier protein + CO2 in the cytosol. _RXN1G_32_Deae, encoded by G185E-6462.
- a cis,cis-delta9,21-C40:2-[acp] + Malonyl-[acyl-carrier protein] + PROTON cy <-> a cis,cis-delta11,23-3-oxo-C42:2-[acp] + Acyl carrier protein + CO2 in the cytosol. _RXN1G_580_Deae, encoded by G185E-6462.
- a cis,cis-delta7,19-C38:2-[acp] + Malonyl-[acyl-carrier protein] + PROTON cy <-> a cis,cis-delta9,21-3-oxo-C40:2-[acp] + Acyl carrier protein + CO2 in the cytosol. _RXN1G_172_Deae, encoded by G185E-6462.
- a cis,cis-delta5,17-C36:2-[acp] + Malonyl-[acyl-carrier protein] + PROTON cy <-> a cis,cis-delta7,19-3-oxo-C38:2-[acp] + Acyl carrier protein + CO2 in the cytosol. _RXN1G_89_Deae, encoded by G185E-6462.
- a cis,cis-delta3,15-C34:2-[acp] + Malonyl-[acyl-carrier protein] + PROTON cy <-> a cis,cis-delta5,17-3-oxo-C36:2-[acp] + Acyl carrier protein + CO2 in the cytosol. _RXN1G_202_Deae, encoded by G185E-6462.
- a cis-delta19-C38:1-[acp] + Malonyl-[acyl-carrier protein] + PROTON cy <-> a cis-delta21-3-oxo-C40:1-[acp] + Acyl carrier protein + CO2 in the cytosol. _RXN1G_132_Deae, encoded by G185E-6461.
- a cis-delta17-C36:1-[acp] + Malonyl-[acyl-carrier protein] + PROTON cy <-> a cis-delta19-3-oxo-C38:1-[acp] + Acyl carrier protein + CO2 in the cytosol. _RXN1G_1003_Deae, encoded by G185E-6461.
- a cis-delta15-C34:1-[acp] + Malonyl-[acyl-carrier protein] + PROTON cy <-> a cis-delta17-3-oxo-C36:1-[acp] + Acyl carrier protein + CO2 in the cytosol. _RXN1G_840_Deae, encoded by G185E-6461.
- a cis-delta13-C32:1-[acp] + Malonyl-[acyl-carrier protein] + PROTON cy <-> a cis-delta15-3-oxo-C34:1-[acp] + Acyl carrier protein + CO2 in the cytosol. _RXN1G_324_Deae, encoded by G185E-6461.
- a cis-delta11-C30:1-[acp] + Malonyl-[acyl-carrier protein] + PROTON cy <-> a cis-delta13-3-oxo-C32:1-[acp] + Acyl carrier protein + CO2 in the cytosol. _RXN1G_236_Deae, encoded by G185E-6461.
- a cis-delta9-C28:1-[acp] + Malonyl-[acyl-carrier protein] + PROTON cy <-> a cis-delta11-3-oxo-C30:1-[acp] + Acyl carrier protein + CO2 in the cytosol. _RXN1G_138_Deae, encoded by G185E-6461.
- a cis-delta7-C26:1-[acp] + Malonyl-[acyl-carrier protein] + PROTON cy <-> a cis-delta9-3-oxo-C28:1-[acp] + Acyl carrier protein + CO2 in the cytosol. _RXN1G_218_Deae, encoded by G185E-6461.
- a cis-delta5-C24:1-[acp] + Malonyl-[acyl-carrier protein] + PROTON cy <-> a cis-delta7-3-oxo-C26:1-[acp] + Acyl carrier protein + CO2 in the cytosol. _RXN1G_306_Deae, encoded by G185E-6461.
- Cerotoyl-ACPs + CoA <-> 3'-phosphoadenosine 5'-{3-[(3R)-3-hydroxy-2,2-dimethyl-4-oxo-4-{[3-({2-[(hexacosanoyl)sulfanyl]ethyl}amino)-3-oxopropyl]amino}butyl] dihydrogen diphosphate} + Acyl carrier protein in the cytosol. _RXN1G_536_Deae, encoded by G185E-6762.
- Malonyl-CoA + Acyl carrier protein <-> CoA + Malonyl-[acyl-carrier protein] in the cytosol. _MALONYL_COA_ACP_TRANSACYL_RXN_Deae, encoded by G-8321 or G185E-6458 or YOR221C or HS02028 or G-58735 or EG11317.
- a cis,cis-delta15,33-C52:2-[acp] + Malonyl-[acyl-carrier protein] + PROTON cy -> a cis,cis-delta17,35-3-oxo-C54:2-[acp] + Acyl carrier protein + CO2 in the cytosol. _RXN1G_94_Deae, encoded by G185E-6462.
- Palmitoyl-ACP (n-C16:0ACP) + H2O <-> Hexadecanoate (n-C16:0) + Acyl carrier protein + PROTON cy in the cytosol. _RXN_9549_Deae, no gene assigned.
- Decanoyl-ACP (n-C10:0ACP) + Malonyl-[acyl-carrier protein] + PROTON cy <-> 3-Oxododecanoyl-[acyl-carrier protein] + CO2 + Acyl carrier protein in the cytosol. _RXN_9531_Deae, encoded by AT5G46290 or G185E-6762 or EG10274.
- 3-Oxododecanoyl-[acyl-carrier protein] + NADPH + PROTON cy <-> (R)-3-Hydroxydodecanoyl-[acyl-carrier protein] + NADP+ in the cytosol. _RXN_9532_Deae, encoded by AT1G24360 or G185E-6762 or HS03575 or HS07256.
- (R)-3-Hydroxydodecanoyl-[acyl-carrier protein] <-> Trans-Dodec-2-enoyl-[acyl-carrier protein] + H2O in the cytosol. _RXN_9533_Deae, encoded by G185E-6762 or G-44009 or G66-33210 or EG11284.
- Trans-Dodec-2-enoyl-[acyl-carrier protein] <-> 3Z-dodec-3-enoyl-ACPs in the cytosol. _RXN_16614_Deae, encoded by G-44009.
- Trans-Dodec-2-enoyl-[acyl-carrier protein] + NADH + PROTON cy <-> Dodecanoyl-ACP (n-C12:0ACP) + NAD+ in the cytosol. _RXN_9661_Deae, encoded by G-10792 or G185E-6762 or EG11528.
- Dodecanoyl-ACP (n-C12:0ACP) + Malonyl-[acyl-carrier protein] + PROTON cy <-> 3-Oxotetradecanoyl-[acyl-carrier protein] + CO2 + Acyl carrier protein in the cytosol. _RXN_9535_Deae, encoded by AT5G46290 or G185E-6762 or EG10274.
- 3-Oxotetradecanoyl-[acyl-carrier protein] + NADPH + PROTON cy <-> (R)-3-Hydroxytetradecanoyl-[acyl-carrier protein] + NADP+ in the cytosol. _RXN_9536_Deae, encoded by AT1G24360 or G185E-6762 or HS03575 or HS07256.
- (R)-3-Hydroxytetradecanoyl-[acyl-carrier protein] <-> Trans-Tetradec-2-enoyl-[acyl-carrier protein] + H2O in the cytosol. _RXN_9537_Deae, encoded by G185E-6762 or G66-33210 or EG11284.
- Trans-Tetradec-2-enoyl-[acyl-carrier protein] + NADH + PROTON cy <-> Myristoyl-[acyl-carrier protein] + NAD+ in the cytosol. _RXN_9662_Deae, encoded by G-10792 or G185E-6762 or EG11528.
- Myristoyl-[acyl-carrier protein] + Malonyl-[acyl-carrier protein] + PROTON cy <-> 3-Oxohexadecanoyl-[acyl-carrier protein] + CO2 + Acyl carrier protein in the cytosol. _RXN_9539_Deae, encoded by AT5G46290 or G185E-6762 or EG10274.
- 3-Oxohexadecanoyl-[acyl-carrier protein] + NADPH + PROTON cy <-> R-3-Hydroxypalmitoyl-ACPs + NADP+ in the cytosol. _RXN_9540_Deae, encoded by AT1G24360 or G185E-6762.
- R-3-Hydroxypalmitoyl-ACPs <-> H2O + Trans-Hexadec-2-enoyl-[acyl-carrier protein] in the cytosol. _4_2_1_61_RXN_Deae, encoded by G185E-6762 or EG11284.
- Trans-Hexadec-2-enoyl-[acyl-carrier protein] + NADH + PROTON cy <-> Palmitoyl-ACP (n-C16:0ACP) + NAD+ in the cytosol. _RXN_9663_Deae, encoded by G-10792 or G185E-6762 or EG11528.
- Butyryl-ACP (n-C4:0ACP) + Malonyl-[acyl-carrier protein] + PROTON cy <-> 3-Oxohexanoyl-[acyl-carrier protein] + CO2 + Acyl carrier protein in the cytosol. _RXN_9516_Deae, encoded by AT5G46290 or G185E-6762 or EG10274.
- 3-Oxohexanoyl-[acyl-carrier protein] + NADPH + PROTON cy <-> (R)-3-Hydroxyhexanoyl-[acyl-carrier protein] + NADP+ in the cytosol. _RXN_9518_Deae, encoded by AT1G24360 or G185E-6762 or HS03575 or HS07256.
- (R)-3-Hydroxyhexanoyl-[acyl-carrier protein] <-> Trans-Hex-2-enoyl-[acyl-carrier protein] + H2O in the cytosol. _RXN_9520_Deae, encoded by G185E-6762 or G66-33210 or EG11284.
- Trans-Hex-2-enoyl-[acyl-carrier protein] + NADH + PROTON cy <-> Hexanoyl-ACP (n-C6:0ACP) + NAD+ in the cytosol. _RXN_9658_Deae, encoded by G-10792 or G185E-6762 or EG11528.
- Hexanoyl-ACP (n-C6:0ACP) + Malonyl-[acyl-carrier protein] + PROTON cy <-> 3-Oxooctanoyl-[acyl-carrier protein] + CO2 + Acyl carrier protein in the cytosol. _RXN_9523_Deae, encoded by AT5G46290 or G185E-6762 or EG10274.
- 3-Oxooctanoyl-[acyl-carrier protein] + NADPH + PROTON cy <-> (R)-3-Hydroxyoctanoyl-[acyl-carrier protein] + NADP+ in the cytosol. _RXN_9524_Deae, encoded by AT1G24360 or G185E-6762 or HS03575 or HS07256.
- (R)-3-Hydroxyoctanoyl-[acyl-carrier protein] <-> Trans-Oct-2-enoyl-[acyl-carrier protein] + H2O in the cytosol. _4_2_1_59_RXN_Deae, encoded by G185E-6762 or G66-33210 or EG11284.
- Trans-Oct-2-enoyl-[acyl-carrier protein] + NADH + PROTON cy <-> Octanoyl-ACP (n-C8:0ACP) + NAD+ in the cytosol. _RXN_9659_Deae, encoded by G-10792 or G185E-6762 or EG11528.
- Octanoyl-ACP (n-C8:0ACP) + Malonyl-[acyl-carrier protein] + PROTON cy <-> 3-Oxodecanoyl-[acyl-carrier protein] + CO2 + Acyl carrier protein in the cytosol. _RXN_9527_Deae, encoded by AT5G46290 or G185E-6762 or EG10274.
- Hexadecanoate (n-C16:0) + CoA + ATP <-> Palmitoyl-CoA (n-C16:0CoA) + Diphosphate + AMP in the cytosol. _RXN_9623_Deae, encoded by HS07766 or HS06695.
- Palmitoyl-CoA (n-C16:0CoA) -> Acyl-CoA in the cytosol. _ACYL_COA_DEHYDROGENASE_NADP__RXN_Deae, no gene assigned.
- Formate + CTP + PROTON cy -> DCTP + CO2 + H2O in the cytosol. _RXN0_723_Deae, encoded by EG11417.
- DCDP + ATP <-> DCTP + ADP in the cytosol. _DCDPKIN_RXN_Deae, encoded by HS04463 or HS00300 or AT4G09320 or YKL067W or EG10650 or EG10032.
- PROTON cy + H2O + DCTP -> Ammonia + DUTP in the cytosol. _DCTP_DEAM_RXN_Deae, encoded by G-12116 or EG11418.
- DUDP + ATP <-> DUTP + ADP in the cytosol. _DUDPKIN_RXN_Deae, encoded by HS04463 or HS00300 or AT4G09320 or YKL067W or EG10650.
- DUTP + H2O -> PROTON cy + DUMP + Diphosphate in the cytosol. _DUTP_PYROP_RXN_Deae, encoded by G-12118 or HS05235 or AT3G46940 or G7164 or EG10251.
- Formate + UTP + PROTON cy -> DUTP + CO2 + H2O in the cytosol. _RXN0_724_Deae, encoded by EG11417.
- PROTON cy + H2O + Deoxycytidine -> Deoxyuridine + Ammonia in the cytosol. _CYTIDEAM_RXN_Deae, encoded by HS08334 or AT2G19570 or YLR245C or BSU25300 or EG10137.
- Deoxyuridine + ATP -> PROTON cy + DUMP + ADP in the cytosol. _DURIDKI_RXN_Deae, encoded by G-15530 or HS09420 or HS09657 or AT5G23070 or AT3G07800 or AT1G72040 or GJAJ-5254 or EG10994.
- Formate + ATP + PROTON cy -> CO2 + DATP + H2O in the cytosol. _RXN0_745_Deae, encoded by EG11417.
- DADP + ATP <-> DATP + ADP in the cytosol. _DADPKIN_RXN_Deae, encoded by HS04463 or HS00300 or AT4G09320 or YKL067W or EG10650.
- Formate + GTP + PROTON cy -> DGTP + CO2 + H2O in the cytosol. _RXN0_746_Deae, encoded by EG11417.
- DGDP + ATP <-> DGTP + ADP in the cytosol. _DGDPKIN_RXN_Deae, encoded by HS04463 or HS00300 or AT4G09320 or YKL067W or EG10650 or EG10032.
- D-Fructuronate + NADH + PROTON cy <-> D-Mannonate + NAD+ in the cytosol. _MANNONOXIDOREDUCT_RXN_Deae, encoded by G-15947 or EG20248.
- D-Mannonate -> H2O + 2-Dehydro-3-deoxy-D-gluconate in the cytosol. _MANNONDEHYDRAT_RXN_Deae, encoded by G-15948 or EG11066.
- PROTON cy + Precorrin 8 <-> Hydrogenobyrinate in the cytosol. _5412_RXN_Deae, encoded by G-490.
- Precorrin 6A + NADPH + PROTON cy <-> Precorrin 6B + NADP+ in the cytosol. _13154_RXN_Deae, encoded by G-488.
- Precorrin 3 A + O2 + NADH + PROTON cy <-> Precorrin 3B + H2O + NAD+ in the cytosol. _R321_RXN_Deae, encoded by G-510 or G-11340.
- 2-C-methyl-D-erythritol 2,4-cyclodiphosphate + PROTON cy + 2 Reduced ferredoxin -> 1-hydroxy-2-methyl-2-(E)-butenyl 4-diphosphate + 2 Oxidized ferredoxin + H2O in the cytosol. _RXN0_882_Deae, encoded by AT5G60600.
- NQBRVZNDBBMBLJ-MQTLHLSBSA-K + (2S,6R)-2-azaniumyl-6-{[(4R)-4-{[(2S)-2-azaniumylpropanoyl]amino}-4-carboxylatobutanoyl]amino}heptanedioate + ATP <-> PROTON cy + UDP-N-acetylmuramoyl-L-alanyl-D-gamma-glutamyl-meso-2,6-diaminopimelate + ADP + Phosphate in the cytosol. _RXN0_2361_Deae, encoded by G-55109 or EG12440.
- (2R)-2-{[(1R,2S,3R,4R,5R)-4-(acetylamino)-2-hydroxy-6,8-dioxabicyclo[3.2.1]oct-3-yl]oxy}propanoic acid + ATP + H2O <-> PROTON cy + N-acetylmuramate 6-phosphate + ADP in the cytosol. _RXN0_4621_Deae, encoded by G-55107 or G6880.
- N-acetylmuramate 6-phosphate + H2O -> N-Acetyl-D-glucosamine 6-phosphate + D-Lactate in the cytosol. _RXN0_4641_Deae, encoded by G7263.
- N-Acetyl-D-glucosamine 6-phosphate + H2O -> D-Glucosamine 6-phosphate + Acetate in the cytosol. _NAG6PDEACET_RXN_Deae, encoded by G-9982 or G-14699 or EG10632.
- N-Acetyl-D-mannosamine 6-phosphate <-> N-Acetyl-D-glucosamine 6-phosphate in the cytosol. _NANE_RXN_Deae, encoded by G-43727.
- Phenylacetyl-CoA + O2 + NADPH + PROTON cy <-> 2-(1,2-epoxy-1,2-dihydrophenyl)acetyl-CoA + NADP+ + H2O in the cytosol. _RXN0_2042_Deae, encoded by G-12258 or G-12259 or G-12260 or G-12261 or G6710 or G6711 or G6709 or G6713.
- 2-(1,2-epoxy-1,2-dihydrophenyl)acetyl-CoA <-> 2-oxepin-2(3H)-ylideneacetyl-CoA in the cytosol. _RXN0_6510_Deae, encoded by G-12262.
- a (5Z)-3-oxo-dodec-5-enoyl-[acp] + NADPH + PROTON cy <-> a (3R)-hydroxy cis delta5-dodecenoyl-[acp] + NADP+ in the cytosol. _RXN0_2142_Deae, encoded by EG11318.
- a (3R)-hydroxy cis delta5-dodecenoyl-[acp] <-> H2O + Trans-D3-cis-D5-dodecenoyl-ACPs in the cytosol. _RXN0_2144_Deae, encoded by EG11284.
- Trans-D3-cis-D5-dodecenoyl-ACPs + NADH + PROTON cy <-> NAD+ + Cis-dodec-5-enoyl-[acyl-carrier protein] (n-C12:1) in the cytosol. _RXN0_2145_Deae, encoded by EG11528.
- Nitrite + 8 PROTON cy + 6 Reduced ferredoxin -> Ammonia + 6 Oxidized ferredoxin + 2 H2O in the cytosol. _FERREDOXIN__NITRITE_REDUCTASE_RXN_Deae, encoded by SYNPCC7942_1240.
- Nitrate + 2 PROTON cy + 2 Reduced ferredoxin -> Nitrite + 2 Oxidized ferredoxin + H2O in the cytosol. _1772_RXN_Deae, encoded by G-10230 or G-10231.
- Trans-D2-hexacos-2-enoyl-ACPs + NADH + PROTON cy <-> Cerotoyl-ACPs + NAD+ in the cytosol. _RXN_10062_Deae, encoded by G185E-6762.
- 3-oxo-cerotoyl-ACPs + NADPH + PROTON cy <-> R-3-hydroxycerotoyl-ACPs + NADP+ in the cytosol. _RXN_10060_Deae, encoded by G185E-6762.
- R-3-hydroxycerotoyl-ACPs <-> Trans-D2-hexacos-2-enoyl-ACPs + H2O in the cytosol. _RXN_10061_Deae, encoded by G185E-6762.
- Lignoceroyl-ACPs + Malonyl-CoA + PROTON cy <-> 3-oxo-cerotoyl-ACPs + CoA + CO2 in the cytosol. _RXN_10059_Deae, encoded by G185E-6762.
- ATP + 3'-phosphoadenosine 5'-{3-[(3R)-3-hydroxy-2,2-dimethyl-4-oxo-4-{[3-({2-[(hexacosanoyl)sulfanyl]ethyl}amino)-3-oxopropyl]amino}butyl] dihydrogen diphosphate} + Bicarbonate <-> 2-carboxyhexacosanoyl-CoA + ADP + Phosphate + PROTON cy in the cytosol. _RXN1G_4355_Deae, encoded by G185E-8095 or G185E-7554.
- a trans-delta2-cis,cis-delta21,39-C58:3-[acp] + NADH + PROTON cy <-> a cis,cis-delta21,39-C58:2-[acp] + NAD+ in the cytosol. _RXN1G_679_Deae, encoded by G185E-5668.
- a cis,cis-delta21,39-3-oxo-C58:2-[acp] + NADPH + PROTON cy <-> a cis,cis-delta-21,39-3-hydroxy-C58:2-[acyl-carrier-protein] + NADP+ in the cytosol. _RXN1G_617_Deae, encoded by G185E-5667.
- a cis,cis-delta-21,39-3-hydroxy-C58:2-[acyl-carrier-protein] <-> a trans-delta2-cis,cis-delta21,39-C58:3-[acp] + H2O in the cytosol. _RXN1G_648_Deae, encoded by G185E-4779 or G185E-4778.
- a trans-delta2-cis,cis-delta19,37-C56:3-[acp] + NADH + PROTON cy <-> a cis,cis-delta19-37-C56:2-[acp] + NAD+ in the cytosol. _RXN1G_471_Deae, encoded by G185E-5668.
- a cis,cis-delta19,37-3-oxo-C56:2-[acp] + NADPH + PROTON cy <-> a cis,cis-delta 19,37-3-hydroxy-C56:2-[acyl-carrier-protein] + NADP+ in the cytosol. _RXN1G_409_Deae, encoded by G185E-5667.
- a cis,cis-delta 19,37-3-hydroxy-C56:2-[acyl-carrier-protein] <-> a trans-delta2-cis,cis-delta19,37-C56:3-[acp] + H2O in the cytosol. _RXN1G_440_Deae, encoded by G185E-4779 or G185E-4778.
- a trans-delta2-cis,cis-delta17,35-C54:3-[acp] + NADH + PROTON cy <-> a cis,cis-delta17,35-C54:2-[acp] + NAD+ in the cytosol. _RXN1G_276_Deae, encoded by G185E-5668.
- a cis,cis-delta17,35-3-oxo-C54:2-[acp] + NADPH + PROTON cy <-> a cis,cis-delta 17,35-3-hydroxy-C54:2-[acyl-carrier-protein] + NADP+ in the cytosol. _RXN1G_184_Deae, encoded by G185E-5667.
- a cis,cis-delta 17,35-3-hydroxy-C54:2-[acyl-carrier-protein] <-> a trans-delta2-cis,cis-delta17,35-C54:3-[acp] + H2O in the cytosol. _RXN1G_220_Deae, encoded by G185E-4779 or G185E-4778.
- a trans-delta2-cis,cis-delta15,33-C52:3-[acp] + NADH + PROTON cy <-> a cis,cis-delta15,33-C52:2-[acp] + NAD+ in the cytosol. _RXN1G_1325_Deae, encoded by G185E-5668.
- a cis,cis-delta15,33-3-oxo-C52:2-[acp] + NADPH + PROTON cy <-> a cis,cis-delta 15,33-3-hydroxy-C52:2-[acyl-carrier-protein] + NADP+ in the cytosol. _RXN1G_1247_Deae, encoded by G185E-5667.
- a cis,cis-delta 15,33-3-hydroxy-C52:2-[acyl-carrier-protein] <-> a trans-delta2-cis,cis-delta15,33-C52:3-[acp] + H2O in the cytosol. _RXN1G_1278_Deae, encoded by G185E-4779 or G185E-4778.
- a trans-delta2-cis,cis-delta13,31-C50:3-[acp] + NADH + PROTON cy <-> a cis,cis-delta13,31-C50:2-[acp] + NAD+ in the cytosol. _RXN1G_1117_Deae, encoded by G185E-5668.
- a cis,cis-delta13,31-3-oxo-C50:2-[acp] + NADPH + PROTON cy <-> a cis,cis-delta 13,31-3-hydroxy C50:2-[acyl-carrier-protein] + NADP+ in the cytosol. _RXN1G_1050_Deae, encoded by G185E-5667.
- a cis,cis-delta 13,31-3-hydroxy C50:2-[acyl-carrier-protein] <-> a trans-delta2-cis,cis-delta13,31-C50:3-[acp] + H2O in the cytosol. _RXN1G_1081_Deae, encoded by G185E-4779 or G185E-4778.
- a trans-delta2-cis,cis-delta11,29-C48:3-[acp] + NADH + PROTON cy <-> a cis,cis-delta11,29-C48:2-[acp] + NAD+ in the cytosol. _RXN1G_915_Deae, encoded by G185E-5668.
- a cis,cis-delta11,29-3-oxo-C48:2-[acp] + NADPH + PROTON cy <-> a cis,cis-delta 11,29-3-hydroxy C48:2-[acyl-carrier-protein] + NADP+ in the cytosol. _RXN1G_853_Deae, encoded by G185E-5667.
- a cis,cis-delta 11,29-3-hydroxy C48:2-[acyl-carrier-protein] <-> a trans-delta2-cis,cis-delta11,29-C48:3-[acp] + H2O in the cytosol. _RXN1G_884_Deae, encoded by G185E-4779 or G185E-4778.
- a trans-delta2-cis,cis-delta9,27-C46:3-[acp] + NADH + PROTON cy <-> a cis,cis-delta9,27-C46:2-[acp] + NAD+ in the cytosol. _RXN1G_686_Deae, encoded by G185E-5668.
- a cis,cis-delta9,27-3-oxo-C46:2-[acp] + NADPH + PROTON cy <-> a cis,cis-delta9,27-3-hydroxyC46:2-[acp] + NADP+ in the cytosol. _RXN1G_613_Deae, encoded by G185E-5667.
- a cis,cis-delta9,27-3-hydroxyC46:2-[acp] <-> a trans-delta2-cis,cis-delta9,27-C46:3-[acp] + H2O in the cytosol. _RXN1G_645_Deae, encoded by G185E-4779 or G185E-4778.
- a trans-delta2-cis,cis-delta7,25-C44:3-[acp] + NADH + PROTON cy <-> a cis,cis-delta7,25-C44:2-[acp] + NAD+ in the cytosol. _RXN1G_468_Deae, encoded by G185E-5668.
- a cis,cis-delta7,25-3-oxo-C44:2-[acp] + NADPH + PROTON cy <-> a cis,cis-delta7,25-3-hydroxyC44:2-[acp] + NADP+ in the cytosol. _RXN1G_384_Deae, encoded by G185E-5667.
- a cis,cis-delta7,25-3-hydroxyC44:2-[acp] <-> a trans-delta2-cis,cis-delta7,25-C44:3-[acp] + H2O in the cytosol. _RXN1G_425_Deae, encoded by G185E-4778 or G185E-4777.
- a trans-delta2-cis,cis-delta5,23-C42:3-[acp] + NADH + PROTON cy <-> a cis,cis-delta5,23-C42:2-[acp] + NAD+ in the cytosol. _RXN1G_248_Deae, encoded by G185E-5668.
- a cis,cis-delta5,23-3-oxo-C42:2-[acp] + NADPH + PROTON cy <-> a cis,cis-delta5,23-3-hydroxyC42:2-[acp] + NADP+ in the cytosol. _RXN1G_182_Deae, encoded by G185E-5667.
- a cis,cis-delta5,23-3-hydroxyC42:2-[acp] <-> a trans-delta2-cis,cis-delta5,23-C42:3-[acp] + H2O in the cytosol. _RXN1G_214_Deae, encoded by G185E-4778 or G185E-4777.
- a trans-delta2-cis,cis-delta19,31-C50:3-[acp] + NADH + PROTON cy <-> a cis,cis-delta19,31-C50:2-[acp] + NAD+ in the cytosol. _RXN1G_1057_Deae, encoded by G185E-5668.
- a cis,cis-delta19,31-3-oxo-C50:2-[acp] + NADPH + PROTON cy <-> a cis,cis-delta19,31-3-hydroxyC50:2-[acp] + NADP+ in the cytosol. _RXN1G_951_Deae, encoded by G185E-5667.
- a cis,cis-delta19,31-3-hydroxyC50:2-[acp] <-> a trans-delta2-cis,cis-delta19,31-C50:3-[acp] + H2O in the cytosol. _RXN1G_1004_Deae, encoded by G185E-4779 or G185E-4778.
- a trans-delta2-cis,cis-delta17,29-C48:3-[acp] + NADH + PROTON cy <-> a cis,cis-delta17,29-C48:2-[acp] + NAD+ in the cytosol. _RXN1G_820_Deae, encoded by G185E-5668.
- a cis,cis-delta17,29-3-oxo-C48:2-[acp] + NADPH + PROTON cy <-> a cis,cis-delta 17,29-3-hydroxy C48:2-[acyl-carrier-protein] + NADP+ in the cytosol. _RXN1G_717_Deae, encoded by G185E-5667.
- a cis,cis-delta 17,29-3-hydroxy C48:2-[acyl-carrier-protein] <-> a trans-delta2-cis,cis-delta17,29-C48:3-[acp] + H2O in the cytosol. _RXN1G_760_Deae, encoded by G185E-4779 or G185E-4778.
- a trans-delta2-cis,cis-delta15,27-C46:3-[acp] + NADH + PROTON cy <-> a cis,cis-delta15,27-C46:2-[acp] + NAD+ in the cytosol. _RXN1G_607_Deae, encoded by G185E-5668.
- a cis,cis-delta15,27-3-oxo-C46:2-[acp] + NADPH + PROTON cy <-> a cis,cis-delta15,27-3-hydroxyC46:2-[acp] + NADP+ in the cytosol. _RXN1G_481_Deae, encoded by G185E-5667.
- a cis,cis-delta15,27-3-hydroxyC46:2-[acp] <-> a trans-delta2-cis,cis-delta15,27-C46:3-[acp] + H2O in the cytosol. _RXN1G_554_Deae, encoded by G185E-4779 or G185E-4778.
- a trans-delta2-cis,cis-delta13,25-C44:3-[acp] + NADH + PROTON cy <-> a cis,cis-delta13,25-C44:2-[acp] + NAD+ in the cytosol. _RXN1G_337_Deae, encoded by G185E-5668.